Galactose metabolism in Coxiella burnetii CbuK_Q154
Subsystem of 434924.5 (emmamglass/PATHGENN), a genome-scale metabolic model of Coxiella burnetii CbuK_Q154. It holds 6 reactions and 6 genes.
The model file names no subsystems; reactions are grouped by the subsystem or pathway that their identifiers have in BiGG, VMH, KEGG or MetaCyc, so a group may be only a fragment of its pathway.
Gene identifiers with a prefix, such as cbd:CBUD_0690, appear to be sequence matches in KEGG and can belong to other species.

1. 4-epimerase (rxn38829_c), EC 5.1.3.2
   UDP-glucose <-> UDP-galactose  (cytosol)
   Genes: cbd:CBUD_0690 or cbc:CbuK_0697 or cbu:CBU_0681

2. UDP-D-galactopyranose furanomutase (rxn00358_c), EC 5.4.99.9
   UDP-galactose <-> UDP-D-galacto-1,4-furanose  (cytosol)
   Genes: zmm:Zmob_0545

3. ATP:D-tagatose-6-phosphate 1-phosphotransferase (rxn33087_c), EC 2.7.1.11, 2.7.1.144, 2.7.1.56
   D-Tagatose 6-phosphate + ATP <-> D-Tagatose 1,6-biphosphate + ADP + H+  (cytosol)
   Genes: cbc:CbuK_1135 or cbc:CbuK_0538

4. CTP:D-Tagatose 6-phosphate 1-phosphotransferase (rxn32803_c), EC 2.7.1.11
   CTP + D-Tagatose 6-phosphate <-> H+ + CDP + D-Tagatose 1,6-biphosphate  (cytosol)
   Genes: cbc:CbuK_0538

5. ITP:D-Tagatose 6-phosphate 1-phosphotransferase (rxn32571_c), EC 2.7.1.11
   ITP + D-Tagatose 6-phosphate <-> H+ + IDP + D-Tagatose 1,6-biphosphate  (cytosol)
   Genes: cbc:CbuK_0538

6. UTP:D-Tagatose 6-phosphate 1-phosphotransferase (rxn32492_c), EC 2.7.1.11
   UTP + D-Tagatose 6-phosphate <-> UDP + H+ + D-Tagatose 1,6-biphosphate  (cytosol)
   Genes: cbc:CbuK_0538

Genes: cbd:CBUD_0690, cbc:CbuK_0697, cbu:CBU_0681, zmm:Zmob_0545, cbc:CbuK_1135, cbc:CbuK_0538